Folate biosynthesis - Halanaeroarchaeum sulfurireducens M27-SA2
KEGG pathway hsf00790
Organism: Halanaeroarchaeum sulfurireducens M27-SA2 (Prokaryotes > Archaea > Methanobacteriota > Halanaeroarchaeum)
Genes are placed on KEGG's reference pathway by orthology. The organism may not use every step.
Class: Metabolism > Metabolism of cofactors and vitamins

Molybdenum cofactor biosynthesis, GTP => molybdenum cofactor (module M00880, complete in this genome)
(1) GTP => (8S)-3',8-Cyclo-7,8-dihydroguanosine 5'-triphosphate. GTP + S-Adenosyl-L-methionine + Reduced acceptor <=> (8S)-3',8-Cyclo-7,8-dihydroguanosine 5'-triphosphate + 5'-Deoxyadenosine + L-Methionine + Acceptor (R09394, EC 4.1.99.22). Catalysed by GTP 3',8-cyclase: moaA (HLASA_1454).
(2) (8S)-3',8-Cyclo-7,8-dihydroguanosine 5'-triphosphate => Precursor Z. (8S)-3',8-Cyclo-7,8-dihydroguanosine 5'-triphosphate + H2O <=> Precursor Z + Diphosphate (R11372, EC 4.6.1.17). Catalysed by cyclic pyranopterin monophosphate synthase: HLASA_1591.
(3) Precursor Z => Molybdopterin. Precursor Z + 2 Thiocarboxy-[sulfur-carrier protein] <=> Molybdopterin + 2 Sulfur-carrier protein (R09395, EC 2.8.1.12). Catalysed by molybdopterin synthase catalytic subunit: HLASA_1951.
(4) Molybdopterin => Adenylated molybdopterin. ATP + Molybdopterin <=> Diphosphate + Adenylated molybdopterin (R09726, EC 2.7.7.75). Catalysed by molybdopterin adenylyltransferase: moaB (HLASA_1872).
(5) Adenylated molybdopterin => Molybdoenzyme molybdenum cofactor. Adenylated molybdopterin + Molybdate <=> Molybdoenzyme molybdenum cofactor + AMP + H2O (R09735, EC 2.10.1.1). Catalysed by molybdopterin molybdotransferase: moeA1 (HLASA_1037), moeA2 (HLASA_1038).

Further reactions
* 7,8-Dihydroneopterin => 6-(Hydroxymethyl)-7,8-dihydropterin. 7,8-Dihydroneopterin <=> Glycolaldehyde + 6-(Hydroxymethyl)-7,8-dihydropterin (R03504, EC 4.1.2.25). Catalysed by dihydroneopterin aldolase: HLASA_0487.
* 6-(Hydroxymethyl)-7,8-dihydropterin => 6-Hydroxymethyl-7,8-dihydropterin diphosphate. ATP + 6-(Hydroxymethyl)-7,8-dihydropterin <=> AMP + 6-Hydroxymethyl-7,8-dihydropterin diphosphate (R03503, EC 2.7.6.3). Catalysed by 2-amino-4-hydroxy-6-hydroxymethyldihydropteridine diphosphokinase: HLASA_1085.
* 6-(Hydroxymethyl)-7,8-dihydropterin => Dihydropteroate. 6-(Hydroxymethyl)-7,8-dihydropterin + 4-Aminobenzoate <=> Dihydropteroate + H2O (R03066, EC 2.5.1.15). Catalysed by dihydropteroate synthase: HLASA_1084; dihydrofolate synthase / dihydropteroate synthase: folP (HLASA_0705).
* 6-Hydroxymethyl-7,8-dihydropterin diphosphate => Dihydropteroate. 6-Hydroxymethyl-7,8-dihydropterin diphosphate + 4-Aminobenzoate <=> Diphosphate + Dihydropteroate (R03067, EC 2.5.1.15). Catalysed by dihydropteroate synthase: HLASA_1084; dihydrofolate synthase / dihydropteroate synthase: folP.
* Dihydropteroate => Dihydrofolate. ATP + Dihydropteroate + L-Glutamate <=> ADP + Orthophosphate + Dihydrofolate (R02237, EC 6.3.2.12). Catalysed by dihydrofolate synthase / dihydropteroate synthase: folP.
* GTP => 7,8-Dihydroneopterin 2',3'-cyclic phosphate. GTP + H2O <=> 7,8-Dihydroneopterin 2',3'-cyclic phosphate + Formate + Diphosphate (R10348, EC 3.5.4.39). Catalysed by GTP cyclohydrolase IV: HLASA_1918.
* 4-(beta-D-Ribofuranosyl)aniline 5'-phosphate + 6-Hydroxymethyl-7,8-dihydropterin diphosphate => N-[(7,8-Dihydropterin-6-yl)methyl]-4-(beta-D-ribofuranosyl)aniline 5'-phosphate. 6-Hydroxymethyl-7,8-dihydropterin diphosphate + 4-(beta-D-Ribofuranosyl)aniline 5'-phosphate <=> N-[(7,8-Dihydropterin-6-yl)methyl]-4-(beta-D-ribofuranosyl)aniline 5'-phosphate + Diphosphate (R10339, EC 2.5.1.105). Catalysed by 7,8-dihydropterin-6-yl-methyl-4-(beta-D-ribofuranosyl)aminobenzene 5'-phosphate synthase: HLASA_0061.
* 4a-Hydroxytetrahydrobiopterin => Dihydrobiopterin. 4a-Hydroxytetrahydrobiopterin <=> Dihydrobiopterin + H2O (R04734, EC 4.2.1.96). Catalysed by 4a-hydroxytetrahydrobiopterin dehydratase: phhB (HLASA_0284).
* Molybdoenzyme molybdenum cofactor => Guanylyl molybdenum cofactor. Molybdoenzyme molybdenum cofactor + GTP <=> Guanylyl molybdenum cofactor + Diphosphate (R11581, EC 2.7.7.77). Catalysed by molybdenum cofactor guanylyltransferase: mobA (HLASA_1194).
* 5-Phospho-alpha-D-ribose 1-diphosphate + 4-Hydroxybenzoate => 4-(beta-D-Ribofuranosyl)phenol 5'-phosphate. 5-Phospho-alpha-D-ribose 1-diphosphate + 4-Hydroxybenzoate <=> 4-(beta-D-Ribofuranosyl)phenol 5'-phosphate + CO2 + Diphosphate (R11102, EC 2.4.2.54). Catalysed by beta-ribofuranosylaminobenzene 5'-phosphate synthase: HLASA_1740.

Modules complete in this genome
* Molybdenum cofactor biosynthesis, GTP => molybdenum cofactor (M00880)
